A KEGG organism pathway
Organism: Helicobacter pylori oki102 (Prokaryotes > Bacteria > Campylobacterota > Helicobacter)
Genes are placed on KEGG's reference pathway by orthology. The organism may not use every step.

## Reactions
- O-1-Alk-1-enyl-2-acyl-sn-glycero-3-phosphoethanolamine => 1-(1-Alkenyl)-sn-glycero-3-phosphoethanolamine. O-1-Alk-1-enyl-2-acyl-sn-glycero-3-phosphoethanolamine + H2O <=> 1-(1-Alkenyl)-sn-glycero-3-phosphoethanolamine + Carboxylate (R07379, EC 3.1.1.4). Catalysed by phospholipase A1/A2: HPOKI102_04520.
- 1-Radyl-2-acyl-sn-glycero-3-phosphocholine => 1-Organyl-2-lyso-sn-glycero-3-phosphocholine. 1-Radyl-2-acyl-sn-glycero-3-phosphocholine + H2O <=> 1-Organyl-2-lyso-sn-glycero-3-phosphocholine + Carboxylate (R07387, EC 3.1.1.4). Catalysed by phospholipase A1/A2: HPOKI102_04520.

This pathway is Ether lipid metabolism - Helicobacter pylori oki102.
KEGG pathway hpyb00565
Class: Metabolism > Lipid metabolism
